# Biosynthesis of amino acids - Massilia sp. WG5
KEGG pathway masw01230
Organism: Massilia sp. WG5 (Prokaryotes > Bacteria > Betaproteobacteria > Massilia)
The steps and any description are KEGG's general ones. This genome's genes are matched to them by orthology.
Class: Pathway map

This map presents a modular architecture of the biosynthesis pathways of twenty amino acids, which may be viewed as consisting of the core part and its extensions. The core part is the KEGG module for conversion of three-carbon compounds from glyceraldehyde-3P to pyruvate, together with the pathways around serine and glycine. This KEGG module is the most conserved one in the KEGG MODULE database and is found in almost all the completely sequenced genomes. The extensions are the pathways containing the reaction modules RM001, RM033, RM032, and RM002 for biosynthesis of branched-chain amino acids (left) and basic amino acids (bottom), and the pathways for biosynthesis of histidine and aromatic amino acids (top right). It is interesting to note that the so-called essential amino acids that cannot be synthesized in human and other organisms generally appear in these extensions. Furthermore, the bottom extension of basic amino acids appears to be most divergent containing multiple pathways for lysine biosynthesis and multiple gene sets for arginine biosynthesis.

## Valine/isoleucine biosynthesis, pyruvate => valine / 2-oxobutanoate => isoleucine (module M00019, complete in this genome)
(1) Pyruvate => (S)-2-Acetolactate. (S)-2-Acetolactate + CO2 <=> 2 Pyruvate (R00226, EC 2.2.1.6). Catalysed by acetolactate synthase I/II/III large subunit: AM586_05690, AM586_20110; acetolactate synthase I/III small subunit: AM586_20105.
(2) (S)-2-Acetolactate <=> 3-Hydroxy-3-methyl-2-oxobutanoic acid (R05071, EC 1.1.1.86). Catalysed by ketol-acid reductoisomerase: AM586_20100.
(3) 3-Hydroxy-3-methyl-2-oxobutanoic acid => (R)-2,3-Dihydroxy-3-methylbutanoate. (R)-2,3-Dihydroxy-3-methylbutanoate + NADP+ <=> 3-Hydroxy-3-methyl-2-oxobutanoic acid + NADPH + H+ (R04440, EC 1.1.1.86). Catalysed by ketol-acid reductoisomerase: AM586_20100.
* Alternative to steps 2-3: (S)-2-Acetolactate => (R)-2,3-Dihydroxy-3-methylbutanoate. (R)-2,3-Dihydroxy-3-methylbutanoate + NADP+ <=> (S)-2-Acetolactate + NADPH + H+ (R04439, EC 1.1.1.86). Catalysed by ketol-acid reductoisomerase: AM586_20100.
(4) (R)-2,3-Dihydroxy-3-methylbutanoate => 3-Methyl-2-oxobutanoic acid. (R)-2,3-Dihydroxy-3-methylbutanoate <=> 3-Methyl-2-oxobutanoic acid + H2O (R04441, EC 4.2.1.9). Catalysed by dihydroxy-acid dehydratase: AM586_22935.
(5) 3-Methyl-2-oxobutanoic acid <=> L-Valine. L-Valine + 2-Oxoglutarate <=> 3-Methyl-2-oxobutanoic acid + L-Glutamate (R01214, EC 2.6.1.42). Catalysed by branched-chain amino acid aminotransferase: AM586_09600.
(6) New starting compound: 2-Oxobutanoate => (S)-2-Aceto-2-hydroxybutanoate. Pyruvate + 2-Oxobutanoate <=> (S)-2-Aceto-2-hydroxybutanoate + CO2 (R08648, EC 2.2.1.6). Catalysed by acetolactate synthase I/II/III large subunit: AM586_05690, AM586_20110; acetolactate synthase I/III small subunit: AM586_20105.
(7) (S)-2-Aceto-2-hydroxybutanoate <=> (R)-3-Hydroxy-3-methyl-2-oxopentanoate (R05069, EC 1.1.1.86). Catalysed by ketol-acid reductoisomerase: AM586_20100.
(8) (R)-3-Hydroxy-3-methyl-2-oxopentanoate => (R)-2,3-Dihydroxy-3-methylpentanoate. (R)-2,3-Dihydroxy-3-methylpentanoate + NADP+ <=> (R)-3-Hydroxy-3-methyl-2-oxopentanoate + NADPH + H+ (R05068, EC 1.1.1.86). Catalysed by ketol-acid reductoisomerase: AM586_20100.
(9) (R)-2,3-Dihydroxy-3-methylpentanoate => (S)-3-Methyl-2-oxopentanoic acid. (R)-2,3-Dihydroxy-3-methylpentanoate <=> (S)-3-Methyl-2-oxopentanoic acid + H2O (R05070, EC 4.2.1.9). Catalysed by dihydroxy-acid dehydratase: AM586_22935.
(10) (S)-3-Methyl-2-oxopentanoic acid <=> L-Isoleucine. L-Isoleucine + 2-Oxoglutarate <=> (S)-3-Methyl-2-oxopentanoic acid + L-Glutamate (R02199, EC 2.6.1.42). Catalysed by branched-chain amino acid aminotransferase: AM586_09600.

## Lysine biosynthesis, succinyl-DAP pathway, aspartate => lysine (module M00016, complete in this genome)
(1) L-Aspartate => 4-Phospho-L-aspartate. ATP + L-Aspartate <=> ADP + 4-Phospho-L-aspartate (R00480, EC 2.7.2.4). Catalysed by aspartate kinase: AM586_11140.
(2) 4-Phospho-L-aspartate => L-Aspartate 4-semialdehyde. L-Aspartate 4-semialdehyde + Orthophosphate + NADP+ <=> 4-Phospho-L-aspartate + NADPH + H+ (R02291, EC 1.2.1.11). Catalysed by aspartate-semialdehyde dehydrogenase: AM586_21185.
(3) L-Aspartate 4-semialdehyde => (2S,4S)-4-Hydroxy-2,3,4,5-tetrahydrodipicolinate. L-Aspartate 4-semialdehyde + Pyruvate <=> (2S,4S)-4-Hydroxy-2,3,4,5-tetrahydrodipicolinate + H2O (R10147, EC 4.3.3.7). Catalysed by 4-hydroxy-tetrahydrodipicolinate synthase: AM586_21435.
(4) (2S,4S)-4-Hydroxy-2,3,4,5-tetrahydrodipicolinate => 2,3,4,5-Tetrahydrodipicolinate. 2,3,4,5-Tetrahydrodipicolinate + NAD+ + H2O <=> (2S,4S)-4-Hydroxy-2,3,4,5-tetrahydrodipicolinate + NADH + H+ (R04198, EC 1.17.1.8). Catalysed by 4-hydroxy-tetrahydrodipicolinate reductase: AM586_25895. Alternatively: 2,3,4,5-Tetrahydrodipicolinate + NADP+ + H2O <=> (2S,4S)-4-Hydroxy-2,3,4,5-tetrahydrodipicolinate + NADPH + H+ (R04199, EC 1.17.1.8). Catalysed by 4-hydroxy-tetrahydrodipicolinate reductase: AM586_25895.
(5) 2,3,4,5-Tetrahydrodipicolinate => N-Succinyl-2-L-amino-6-oxoheptanedioate. Succinyl-CoA + 2,3,4,5-Tetrahydrodipicolinate + H2O <=> CoA + N-Succinyl-2-L-amino-6-oxoheptanedioate (R04365, EC 2.3.1.117). Catalysed by 2,3,4,5-tetrahydropyridine-2,6-dicarboxylate N-succinyltransferase: AM586_19415.
(6) N-Succinyl-2-L-amino-6-oxoheptanedioate => N-Succinyl-LL-2,6-diaminoheptanedioate. N-Succinyl-LL-2,6-diaminoheptanedioate + 2-Oxoglutarate <=> N-Succinyl-2-L-amino-6-oxoheptanedioate + L-Glutamate (R04475, EC 2.6.1.17). Catalysed by N-succinyldiaminopimelate aminotransferase: AM586_19410.
(7) N-Succinyl-LL-2,6-diaminoheptanedioate => LL-2,6-Diaminoheptanedioate. N-Succinyl-LL-2,6-diaminoheptanedioate + H2O <=> Succinate + LL-2,6-Diaminoheptanedioate (R02734, EC 3.5.1.18). Catalysed by succinyl-diaminopimelate desuccinylase: AM586_19430.
(8) LL-2,6-Diaminoheptanedioate <=> meso-2,6-Diaminoheptanedioate (R02735, EC 5.1.1.7). Catalysed by diaminopimelate epimerase: AM586_02175.
(9) meso-2,6-Diaminoheptanedioate => L-Lysine. meso-2,6-Diaminoheptanedioate <=> L-Lysine + CO2 (R00451, EC 4.1.1.20). Catalysed by diaminopimelate decarboxylase: AM586_01710, AM586_02925.

## Shikimate pathway, phosphoenolpyruvate + erythrose-4P => chorismate (module M00022, complete in this genome)
(1) Phosphoenolpyruvate + D-Erythrose 4-phosphate => 2-Dehydro-3-deoxy-D-arabino-heptonate 7-phosphate. Phosphoenolpyruvate + D-Erythrose 4-phosphate + H2O <=> 2-Dehydro-3-deoxy-D-arabino-heptonate 7-phosphate + Orthophosphate (R01826, EC 2.5.1.54). Catalysed by 3-deoxy-7-phosphoheptulonate synthase: AM586_06645, AM586_23940.
(2) 2-Dehydro-3-deoxy-D-arabino-heptonate 7-phosphate => 3-Dehydroquinate. 2-Dehydro-3-deoxy-D-arabino-heptonate 7-phosphate <=> 3-Dehydroquinate + Orthophosphate (R03083, EC 4.2.3.4). Catalysed by shikimate kinase / 3-dehydroquinate synthase: AM586_02980.
(3) 3-Dehydroquinate => 3-Dehydroshikimate. 3-Dehydroquinate <=> 3-Dehydroshikimate + H2O (R03084, EC 4.2.1.10). Catalysed by 3-dehydroquinate dehydratase II: AM586_24405.
(4) 3-Dehydroshikimate => Shikimate. Shikimate + NADP+ <=> 3-Dehydroshikimate + NADPH + H+ (R02413, EC 1.1.1.25). Catalysed by shikimate dehydrogenase: aroE (AM586_24365).
(5) Shikimate => Shikimate 3-phosphate. ATP + Shikimate <=> ADP + Shikimate 3-phosphate (R02412, EC 2.7.1.71). Catalysed by shikimate kinase / 3-dehydroquinate synthase: AM586_02980.
(6) Shikimate 3-phosphate => 5-O-(1-Carboxyvinyl)-3-phosphoshikimate. Phosphoenolpyruvate + Shikimate 3-phosphate <=> Orthophosphate + 5-O-(1-Carboxyvinyl)-3-phosphoshikimate (R03460, EC 2.5.1.19). Catalysed by 3-phosphoshikimate 1-carboxyvinyltransferase: AM586_08290.
(7) 5-O-(1-Carboxyvinyl)-3-phosphoshikimate => Chorismate. 5-O-(1-Carboxyvinyl)-3-phosphoshikimate <=> Chorismate + Orthophosphate (R01714, EC 4.2.3.5). Catalysed by chorismate synthase: AM586_13790.

## Histidine biosynthesis, PRPP => histidine (module M00026, complete in this genome)
(1) 5-Phospho-alpha-D-ribose 1-diphosphate => 1-(5-Phospho-D-ribosyl)-ATP. 1-(5-Phospho-D-ribosyl)-ATP + Diphosphate <=> ATP + 5-Phospho-alpha-D-ribose 1-diphosphate (R01071, EC 2.4.2.17). Catalysed by ATP phosphoribosyltransferase: hisG (AM586_00465); ATP phosphoribosyltransferase regulatory subunit: hisZ (AM586_20440).
(2) 1-(5-Phospho-D-ribosyl)-ATP => Phosphoribosyl-AMP. 1-(5-Phospho-D-ribosyl)-ATP + H2O <=> Phosphoribosyl-AMP + Diphosphate (R04035, EC 3.6.1.31). Catalysed by phosphoribosyl-ATP pyrophosphohydrolase: AM586_00420.
(3) Phosphoribosyl-AMP => 5-(5-Phospho-D-ribosylaminoformimino)-1-(5-phosphoribosyl)-imidazole-4-carboxamide. Phosphoribosyl-AMP + H2O <=> 5-(5-Phospho-D-ribosylaminoformimino)-1-(5-phosphoribosyl)-imidazole-4-carboxamide (R04037, EC 3.5.4.19). Catalysed by phosphoribosyl-AMP cyclohydrolase: AM586_00425.
(4) 5-(5-Phospho-D-ribosylaminoformimino)-1-(5-phosphoribosyl)-imidazole-4-carboxamide <=> N-(5'-Phospho-D-1'-ribulosylformimino)-5-amino-1-(5''-phospho-D-ribosyl)-4-imidazolecarboxamide (R04640, EC 5.3.1.16). Catalysed by phosphoribosylformimino-5-aminoimidazole carboxamide ribotide isomerase: AM586_00435.
(5) N-(5'-Phospho-D-1'-ribulosylformimino)-5-amino-1-(5''-phospho-D-ribosyl)-4-imidazolecarboxamide => D-erythro-1-(Imidazol-4-yl)glycerol 3-phosphate. N-(5'-Phospho-D-1'-ribulosylformimino)-5-amino-1-(5''-phospho-D-ribosyl)-4-imidazolecarboxamide + L-Glutamine <=> D-erythro-1-(Imidazol-4-yl)glycerol 3-phosphate + 1-(5'-Phosphoribosyl)-5-amino-4-imidazolecarboxamide + L-Glutamate (R04558, EC 4.3.2.10). Catalysed by imidazole glycerol-phosphate synthase subunit HisF: AM586_00430; imidazole glycerol-phosphate synthase subunit HisH: hisH (AM586_00440).
(6) D-erythro-1-(Imidazol-4-yl)glycerol 3-phosphate => 3-(Imidazol-4-yl)-2-oxopropyl phosphate. D-erythro-1-(Imidazol-4-yl)glycerol 3-phosphate <=> 3-(Imidazol-4-yl)-2-oxopropyl phosphate + H2O (R03457, EC 4.2.1.19). Catalysed by imidazoleglycerol-phosphate dehydratase: AM586_00445.
(7) 3-(Imidazol-4-yl)-2-oxopropyl phosphate => L-Histidinol phosphate. L-Histidinol phosphate + 2-Oxoglutarate <=> 3-(Imidazol-4-yl)-2-oxopropyl phosphate + L-Glutamate (R03243, EC 2.6.1.9). Catalysed by histidinol-phosphate aminotransferase: AM586_00450, AM586_08280.
(8) L-Histidinol phosphate => L-Histidinol. Reaction R03013. No gene is listed for this step.
(9) L-Histidinol => L-Histidinal. L-Histidinol + NAD+ <=> L-Histidinal + NADH + H+ (R03012, EC 1.1.1.23). Catalysed by histidinol dehydrogenase: AM586_00460.
(10) L-Histidinal => L-Histidine. L-Histidinal + H2O + NAD+ <=> L-Histidine + NADH + H+ (R01163, EC 1.1.1.23). Catalysed by histidinol dehydrogenase: AM586_00460.

## Tryptophan biosynthesis, chorismate => tryptophan (module M00023, complete in this genome)
(1) Chorismate => Anthranilate. Chorismate + Ammonia <=> Anthranilate + Pyruvate + H2O (R00985, EC 4.1.3.27). Catalysed by anthranilate synthase component I: AM586_04430; anthranilate synthase component II: AM586_04425. Alternatively: Chorismate + L-Glutamine <=> Anthranilate + Pyruvate + L-Glutamate (R00986, EC 4.1.3.27). Catalysed by anthranilate synthase component I: AM586_04430; anthranilate synthase component II: AM586_04425.
(2) Anthranilate => N-(5-Phospho-D-ribosyl)anthranilate. N-(5-Phospho-D-ribosyl)anthranilate + Diphosphate <=> Anthranilate + 5-Phospho-alpha-D-ribose 1-diphosphate (R01073, EC 2.4.2.18). Catalysed by anthranilate phosphoribosyltransferase: trpD (AM586_04420).
(3) N-(5-Phospho-D-ribosyl)anthranilate <=> 1-(2-Carboxyphenylamino)-1-deoxy-D-ribulose 5-phosphate (R03509, EC 5.3.1.24). Catalysed by phosphoribosylanthranilate isomerase: AM586_21170.
(4) 1-(2-Carboxyphenylamino)-1-deoxy-D-ribulose 5-phosphate => Indoleglycerol phosphate. 1-(2-Carboxyphenylamino)-1-deoxy-D-ribulose 5-phosphate <=> Indoleglycerol phosphate + CO2 + H2O (R03508, EC 4.1.1.48). Catalysed by indole-3-glycerol phosphate synthase: trpC (AM586_04410).
(5) Indoleglycerol phosphate => L-Tryptophan. L-Serine + Indoleglycerol phosphate <=> L-Tryptophan + D-Glyceraldehyde 3-phosphate + H2O (R02722, EC 4.2.1.20). Catalysed by tryptophan synthase alpha chain: AM586_21160; tryptophan synthase beta chain: AM586_21165.

## Glycolysis, core module involving three-carbon compounds (module M00002, complete in this genome)
(1) Glycerone phosphate <=> D-Glyceraldehyde 3-phosphate. D-Glyceraldehyde 3-phosphate <=> Glycerone phosphate (R01015, EC 5.3.1.1). Catalysed by triosephosphate isomerase (TIM): AM586_19925.
(2) D-Glyceraldehyde 3-phosphate <=> 3-Phospho-D-glyceroyl phosphate. D-Glyceraldehyde 3-phosphate + Orthophosphate + NAD+ <=> 3-Phospho-D-glyceroyl phosphate + NADH + H+ (R01061, EC 1.2.1.12). Catalysed by glyceraldehyde 3-phosphate dehydrogenase (phosphorylating): gapA (AM586_06605).
(3) 3-Phospho-D-glyceroyl phosphate <=> 3-Phospho-D-glycerate. ATP + 3-Phospho-D-glycerate <=> ADP + 3-Phospho-D-glyceroyl phosphate (R01512, EC 2.7.2.3). Catalysed by phosphoglycerate kinase: AM586_25300.
(4) 3-Phospho-D-glycerate <=> 2-Phospho-D-glycerate. 2-Phospho-D-glycerate <=> 3-Phospho-D-glycerate (R01518, EC 5.4.2.11). Catalysed by 2,3-bisphosphoglycerate-dependent phosphoglycerate mutase: gpmA (AM586_02035); 2,3-bisphosphoglycerate-dependent phosphoglycerate mutase: AM586_05080.
(5) 2-Phospho-D-glycerate <=> Phosphoenolpyruvate. 2-Phospho-D-glycerate <=> Phosphoenolpyruvate + H2O (R00658, EC 4.2.1.11). Catalysed by enolase 1/2/3: eno (AM586_21515).
(6) Phosphoenolpyruvate => Pyruvate. ATP + Pyruvate <=> ADP + Phosphoenolpyruvate (R00200, EC 2.7.1.40). Catalysed by pyruvate kinase: AM586_12100, AM586_14115, AM586_25295.

## Threonine biosynthesis, aspartate => homoserine => threonine (module M00018, complete in this genome)
(1) L-Aspartate => 4-Phospho-L-aspartate. Reaction R00480 (AM586_11140), as in step 1 of module M00016.
(2) 4-Phospho-L-aspartate => L-Aspartate 4-semialdehyde. Reaction R02291 (AM586_21185), as in step 2 of module M00016.
(3) L-Aspartate 4-semialdehyde => L-Homoserine. L-Homoserine + NAD+ <=> L-Aspartate 4-semialdehyde + NADH + H+ (R01773, EC 1.1.1.3). Catalysed by homoserine dehydrogenase: AM586_21010. Alternatively: L-Homoserine + NADP+ <=> L-Aspartate 4-semialdehyde + NADPH + H+ (R01775, EC 1.1.1.3). Catalysed by homoserine dehydrogenase: AM586_21010.
(4) L-Homoserine => O-Phospho-L-homoserine. ATP + L-Homoserine <=> ADP + O-Phospho-L-homoserine (R01771, EC 2.7.1.39). Catalysed by homoserine kinase type II: AM586_05210.
(5) O-Phospho-L-homoserine => L-Threonine. O-Phospho-L-homoserine + H2O <=> L-Threonine + Orthophosphate (R01466, EC 4.2.3.1). Catalysed by threonine synthase: AM586_14310.

## Pentose phosphate pathway, non-oxidative phase, fructose-6P => ribose-5P (module M00007, complete in this genome)
(1) D-Fructose 6-phosphate + D-Glyceraldehyde 3-phosphate <=> D-Erythrose 4-phosphate + D-Xylulose 5-phosphate (R01067, EC 2.2.1.1). Catalysed by transketolase: AM586_06600, AM586_20935, AM586_20940.
(2) D-Erythrose 4-phosphate + D-Fructose 6-phosphate <=> Sedoheptulose 7-phosphate + D-Glyceraldehyde 3-phosphate. Sedoheptulose 7-phosphate + D-Glyceraldehyde 3-phosphate <=> D-Erythrose 4-phosphate + D-Fructose 6-phosphate (R08575, EC 2.2.1.2). Catalysed by transaldolase: AM586_22005.
(3) Sedoheptulose 7-phosphate + D-Glyceraldehyde 3-phosphate <=> D-Ribose 5-phosphate + D-Xylulose 5-phosphate (R01641, EC 2.2.1.1). Catalysed by transketolase: AM586_06600, AM586_20935, AM586_20940.
(4) D-Xylulose 5-phosphate <=> D-Ribulose 5-phosphate. D-Ribulose 5-phosphate <=> D-Xylulose 5-phosphate (R01529, EC 5.1.3.1). Catalysed by ribulose-phosphate 3-epimerase: AM586_04440.
(5) D-Ribulose 5-phosphate <=> D-Ribose 5-phosphate. D-Ribose 5-phosphate <=> D-Ribulose 5-phosphate (R01056, EC 5.3.1.6). Catalysed by ribose 5-phosphate isomerase A: AM586_21920.

## Serine biosynthesis, glycerate-3P => serine (module M00020, complete in this genome)
(1) 3-Phospho-D-glycerate <=> 3-Phosphonooxypyruvate. 3-Phospho-D-glycerate + NAD+ <=> 3-Phosphonooxypyruvate + NADH + H+ (R01513, EC 1.1.1.95). Catalysed by D-3-phosphoglycerate dehydrogenase / 2-oxoglutarate reductase: AM586_00210, AM586_07075, AM586_26430.
(2) 3-Phosphonooxypyruvate <=> O-Phospho-L-serine. O-Phospho-L-serine + 2-Oxoglutarate <=> 3-Phosphonooxypyruvate + L-Glutamate (R04173, EC 2.6.1.52). Catalysed by phosphoserine aminotransferase: AM586_08270.
(3) O-Phospho-L-serine => L-Serine. O-Phospho-L-serine + H2O <=> L-Serine + Orthophosphate (R00582, EC 3.1.3.3). Catalysed by phosphoserine phosphatase: AM586_13495.

## Phenylalanine biosynthesis, chorismate => phenylpyruvate => phenylalanine (module M00024, complete in this genome)
(1) Chorismate <=> Prephenate (R01715, EC 5.4.99.5). Catalysed by chorismate mutase / prephenate dehydratase: AM586_08275.
(2) Prephenate => Phenylpyruvate. Prephenate <=> Phenylpyruvate + H2O + CO2 (R01373, EC 4.2.1.51). Catalysed by chorismate mutase / prephenate dehydratase: AM586_08275.
(3) Phenylpyruvate => L-Phenylalanine. L-Phenylalanine + 2-Oxoglutarate <=> Phenylpyruvate + L-Glutamate (R00694, EC 2.6.1.1, 2.6.1.57, 2.6.1.9). Catalysed by aspartate aminotransferase: AM586_18125; histidinol-phosphate aminotransferase: AM586_00450, AM586_08280; aromatic-amino-acid transaminase: AM586_20370.

## Tyrosine biosynthesis, chorismate => HPP => tyrosine (module M00025, complete in this genome)
(1) Chorismate => Prephenate. Reaction R01715 (AM586_08275), as in step 1 of module M00024.
(2) Prephenate => 3-(4-Hydroxyphenyl)pyruvate. Prephenate + NAD+ <=> 3-(4-Hydroxyphenyl)pyruvate + CO2 + NADH + H+ (R01728, EC 1.3.1.12). Catalysed by prephenate dehydrogenase: AM586_08285.
(3) 3-(4-Hydroxyphenyl)pyruvate => L-Tyrosine. L-Tyrosine + 2-Oxoglutarate <=> 3-(4-Hydroxyphenyl)pyruvate + L-Glutamate (R00734, EC 2.6.1.1, 2.6.1.57, 2.6.1.9). Catalysed by aspartate aminotransferase: AM586_18125; histidinol-phosphate aminotransferase: AM586_00450, AM586_08280; aromatic-amino-acid transaminase: AM586_20370.

## Citrate cycle, first carbon oxidation, oxaloacetate => 2-oxoglutarate (module M00010, complete in this genome)
(1) Oxaloacetate + Acetyl-CoA => Citrate. Citrate + CoA <=> Acetyl-CoA + H2O + Oxaloacetate (R00351, EC 2.3.3.1, 2.3.3.5). Catalysed by citrate synthase: gltA (AM586_20775), AM586_27395; 2-methylcitrate synthase: AM586_08950.
(2) Citrate => Isocitrate. Citrate <=> cis-Aconitate + H2O (R01325, EC 4.2.1.3). Catalysed by aconitate hydratase: acnA (AM586_20825). Then: Isocitrate <=> cis-Aconitate + H2O (R01900, EC 4.2.1.3). Catalysed by aconitate hydratase: acnA. Alternatively: Citrate <=> Isocitrate (R01324, EC 4.2.1.3). Catalysed by aconitate hydratase: acnA.
(3) Isocitrate => 2-Oxoglutarate. Isocitrate + NADP+ <=> Oxalosuccinate + NADPH + H+ (R01899, EC 1.1.1.42). Catalysed by isocitrate dehydrogenase: AM586_00985, AM586_08855. Then: Oxalosuccinate <=> 2-Oxoglutarate + CO2 (R00268, EC 1.1.1.42). Catalysed by isocitrate dehydrogenase: AM586_00985, AM586_08855. Alternatively: Isocitrate + NADP+ <=> 2-Oxoglutarate + CO2 + NADPH + H+ (R00267, EC 1.1.1.42). Catalysed by isocitrate dehydrogenase: AM586_00985, AM586_08855.

## Proline biosynthesis, glutamate => proline (module M00015, complete in this genome)
(1) L-Glutamate => L-Glutamyl 5-phosphate. ATP + L-Glutamate <=> ADP + L-Glutamyl 5-phosphate (R00239, EC 2.7.2.11). Catalysed by glutamate 5-kinase: AM586_06405.
(2) L-Glutamyl 5-phosphate => L-Glutamate 5-semialdehyde. L-Glutamate 5-semialdehyde + Orthophosphate + NADP+ <=> L-Glutamyl 5-phosphate + NADPH + H+ (R03313, EC 1.2.1.41). Catalysed by glutamate-5-semialdehyde dehydrogenase: AM586_25870.
(3) L-Glutamate 5-semialdehyde => (S)-1-Pyrroline-5-carboxylate. L-Glutamate 5-semialdehyde <=> (S)-1-Pyrroline-5-carboxylate + H2O (R03314). Non-enzymatic.
(4) (S)-1-Pyrroline-5-carboxylate => L-Proline. L-Proline + NADP+ <=> (S)-1-Pyrroline-5-carboxylate + NADPH + H+ (R01251, EC 1.5.1.2). Catalysed by pyrroline-5-carboxylate reductase: AM586_05410.

## Arginine biosynthesis, ornithine => arginine (module M00844, complete in this genome)
(1) Carbamoyl phosphate + L-Ornithine => L-Citrulline. Carbamoyl phosphate + L-Ornithine <=> Orthophosphate + L-Citrulline (R01398, EC 2.1.3.3). Catalysed by ornithine carbamoyltransferase: AM586_09165.
(2) L-Citrulline + L-Aspartate => N-(L-Arginino)succinate. ATP + L-Citrulline + L-Aspartate <=> AMP + Diphosphate + N-(L-Arginino)succinate (R01954, EC 6.3.4.5). Catalysed by argininosuccinate synthase: AM586_09160.
(3) N-(L-Arginino)succinate => L-Arginine + Fumarate. N-(L-Arginino)succinate <=> Fumarate + L-Arginine (R01086, EC 4.3.2.1). Catalysed by argininosuccinate lyase: AM586_24725.

## Cysteine biosynthesis, serine => cysteine (module M00021, complete in this genome)
(1) L-Serine => O-Acetyl-L-serine. L-Serine + Acetyl-CoA <=> O-Acetyl-L-serine + CoA (R00586, EC 2.3.1.30). Catalysed by serine O-acetyltransferase: AM586_11075, AM586_25810.
(2) O-Acetyl-L-serine + Hydrogen sulfide => L-Cysteine. O-Acetyl-L-serine + Hydrogen sulfide <=> L-Cysteine + Acetate (R00897, EC 2.5.1.47). Catalysed by cysteine synthase: AM586_25215.

## Cysteine biosynthesis, homocysteine + serine => cysteine (module M00338, complete in this genome)
(1) L-Serine + L-Homocysteine => L-Cystathionine. L-Serine + L-Homocysteine <=> L-Cystathionine + H2O (R01290, EC 4.2.1.22). Catalysed by cystathionine beta-synthase: AM586_15485.
(2) L-Cystathionine => L-Cysteine. L-Cystathionine + H2O <=> L-Cysteine + Ammonia + 2-Oxobutanoate (R01001, EC 4.4.1.1). Catalysed by cystathionine gamma-lyase: AM586_08915.

## Methionine biosynthesis, aspartate => homoserine => methionine (module M00017, partly present)
(1) L-Aspartate => 4-Phospho-L-aspartate. Reaction R00480 (AM586_11140), as in step 1 of module M00016.
(2) 4-Phospho-L-aspartate => L-Aspartate 4-semialdehyde. Reaction R02291 (AM586_21185), as in step 2 of module M00016.
(3) L-Aspartate 4-semialdehyde => L-Homoserine. Reaction R01773 (AM586_21010), as in step 3 of module M00018. Alternatively: Reaction R01775 (AM586_21010), as in step 3 of module M00018.
(4) L-Homoserine => O-Succinyl-L-homoserine. Succinyl-CoA + L-Homoserine <=> CoA + O-Succinyl-L-homoserine (R01777, EC 2.3.1.46). Catalysed by homoserine O-acetyltransferase/O-succinyltransferase: metX (AM586_04765).
(5) O-Succinyl-L-homoserine => L-Cystathionine. Reaction R03260. No gene is listed for this step.
(6) From the product of step 3: L-Homoserine => O-Phospho-L-homoserine. Reaction R01771 (AM586_05210), as in step 4 of module M00018.
(7) O-Phospho-L-homoserine => L-Cystathionine. Reaction R13363. No gene is listed for this step.
(8) L-Cystathionine => L-Homocysteine. L-Cystathionine + H2O <=> L-Homocysteine + Ammonia + Pyruvate (R01286, EC 4.4.1.13). Catalysed by cysteine-S-conjugate beta-lyase: AM586_13315.
(9) L-Homocysteine => L-Methionine. 5-Methyltetrahydrofolate + L-Homocysteine <=> Tetrahydrofolate + L-Methionine (R00946, EC 2.1.1.13). Catalysed by 5-methyltetrahydrofolate--homocysteine methyltransferase: AM586_04930. Alternatively: 5-Methyltetrahydropteroyltri-L-glutamate + L-Homocysteine <=> Tetrahydropteroyltri-L-glutamate + L-Methionine (R04405, EC 2.1.1.14). Catalysed by 5-methyltetrahydropteroyltriglutamate--homocysteine methyltransferase: AM586_07325.

## Ornithine biosynthesis, glutamate => ornithine (module M00028, partly present)
(1) L-Glutamate => N-Acetyl-L-glutamate. Acetyl-CoA + L-Glutamate <=> CoA + N-Acetyl-L-glutamate (R00259, EC 2.3.1.1). Catalysed by glutamate N-acetyltransferase / amino-acid N-acetyltransferase: argJ (AM586_05860); amino-acid N-acetyltransferase: AM586_21890.
(2) N-Acetyl-L-glutamate => N-Acetyl-L-glutamate 5-phosphate. ATP + N-Acetyl-L-glutamate <=> ADP + N-Acetyl-L-glutamate 5-phosphate (R02649, EC 2.7.2.8). Catalysed by acetylglutamate kinase: AM586_01320.
(3) N-Acetyl-L-glutamate 5-phosphate => N-Acetyl-L-glutamate 5-semialdehyde. N-Acetyl-L-glutamate 5-semialdehyde + Orthophosphate + NADP+ <=> N-Acetyl-L-glutamate 5-phosphate + NADPH + H+ (R03443, EC 1.2.1.38). Catalysed by N-acetyl-gamma-glutamyl-phosphate reductase: AM586_05030.
(4) N-Acetyl-L-glutamate 5-semialdehyde => N-Acetylornithine. Reaction R02283. No gene is listed for this step.
(5) N-Acetylornithine => L-Ornithine. N-Acetylornithine + L-Glutamate <=> L-Ornithine + N-Acetyl-L-glutamate (R02282, EC 2.3.1.35). Catalysed by glutamate N-acetyltransferase / amino-acid N-acetyltransferase: argJ.

## Isoleucine biosynthesis, pyruvate => 2-oxobutanoate (module M00535, partly present)
(1) Pyruvate => (R)-2-Methylmalate. Reaction R07399. No gene is listed for this step.
(2) (R)-2-Methylmalate => 2-Methylmaleate. (R)-2-Methylmalate <=> 2-Methylmaleate + H2O (R03896, EC 4.2.1.35). Catalysed by 3-isopropylmalate/(R)-2-methylmalate dehydratase large subunit: AM586_15080, AM586_21200; 3-isopropylmalate/(R)-2-methylmalate dehydratase small subunit: AM586_15085, AM586_21195.
(3) 2-Methylmaleate => D-erythro-3-Methylmalate. 2-Methylmaleate + H2O <=> D-erythro-3-Methylmalate (R03898, EC 4.2.1.35). Catalysed by 3-isopropylmalate/(R)-2-methylmalate dehydratase large subunit: AM586_15080, AM586_21200; 3-isopropylmalate/(R)-2-methylmalate dehydratase small subunit: AM586_15085, AM586_21195.
(4) D-erythro-3-Methylmalate => 2-Oxobutanoate. 2-Oxobutanoate + CO2 + NADH + H+ <=> D-erythro-3-Methylmalate + NAD+ (R00994, EC 1.1.1.85). Catalysed by 3-isopropylmalate dehydrogenase: AM586_21190.

## Formaldehyde assimilation, ribulose monophosphate pathway (module M00345, partly present)
(1) D-Ribulose 5-phosphate + Formaldehyde <=> D-arabino-Hex-3-ulose 6-phosphate. Reaction R05338. No gene is listed for this step.
(2) D-arabino-Hex-3-ulose 6-phosphate <=> D-Fructose 6-phosphate. Reaction R05339. No gene is listed for this step.
(3) D-Fructose 6-phosphate <=> D-Fructose 1,6-bisphosphate. ATP + D-Fructose 6-phosphate <=> ADP + D-Fructose 1,6-bisphosphate (R00756, EC 2.7.1.11). Catalysed by ATP-dependent phosphofructokinase / diphosphate-dependent phosphofructokinase: AM586_13910.
(4) D-Fructose 1,6-bisphosphate <=> D-Glyceraldehyde 3-phosphate. D-Fructose 1,6-bisphosphate <=> Glycerone phosphate + D-Glyceraldehyde 3-phosphate (R01068, EC 4.1.2.13). Catalysed by fructose-bisphosphate aldolase, class II: AM586_25290.

## Further reactions
* L-Threonine => 2-Oxobutanoate. L-Threonine <=> 2-Oxobutanoate + Ammonia (R00996, EC 4.3.1.19). Catalysed by threonine dehydratase: AM586_03585.
* L-Methionine => S-Adenosyl-L-methionine. Orthophosphate + Diphosphate + S-Adenosyl-L-methionine <=> ATP + L-Methionine + H2O (R00177, EC 2.5.1.6). Catalysed by S-adenosylmethionine synthetase: AM586_02190, AM586_13880.
* S-Adenosyl-L-homocysteine => S-Ribosyl-L-homocysteine. S-Adenosyl-L-homocysteine + H2O <=> S-Ribosyl-L-homocysteine + Adenine (R00194, EC 3.2.2.9). Catalysed by adenosylhomocysteine nucleosidase: AM586_01155.
* Prephenate => L-Arogenate. Oxaloacetate + L-Arogenate <=> L-Aspartate + Prephenate (R01731, EC 2.6.1.57). Catalysed by aromatic-amino-acid transaminase: AM586_20370.
* L-Arogenate => L-Phenylalanine. L-Arogenate <=> L-Phenylalanine + H2O + CO2 (R00691, EC 4.2.1.51). Catalysed by chorismate mutase / prephenate dehydratase: AM586_08275.
* D-Ribose 5-phosphate => 5-Phospho-alpha-D-ribose 1-diphosphate. ATP + D-Ribose 5-phosphate <=> AMP + 5-Phospho-alpha-D-ribose 1-diphosphate (R01049, EC 2.7.6.1). Catalysed by ribose-phosphate pyrophosphokinase: AM586_03025.
* 3-Methyl-2-oxobutanoic acid => alpha-Isopropylmalate. alpha-Isopropylmalate + CoA <=> Acetyl-CoA + 3-Methyl-2-oxobutanoic acid + H2O (R01213, EC 2.3.3.13). Catalysed by 2-isopropylmalate synthase: AM586_10580.
* alpha-Isopropylmalate => (2R,3S)-3-Isopropylmalate. (2R,3S)-3-Isopropylmalate <=> alpha-Isopropylmalate (R10170, EC 4.2.1.33). Catalysed by 3-isopropylmalate/(R)-2-methylmalate dehydratase large subunit: AM586_15080, AM586_21200; 3-isopropylmalate/(R)-2-methylmalate dehydratase small subunit: AM586_15085, AM586_21195.
* (2R,3S)-3-Isopropylmalate => 4-Methyl-2-oxopentanoate. (2R,3S)-3-Isopropylmalate + NAD+ <=> 4-Methyl-2-oxopentanoate + CO2 + NADH + H+ (R10052, EC 1.1.1.85). Catalysed by 3-isopropylmalate dehydrogenase: AM586_21190.
* L-Aspartate <=> Oxaloacetate. L-Aspartate + 2-Oxoglutarate <=> Oxaloacetate + L-Glutamate (R00355, EC 2.6.1.1). Catalysed by aspartate aminotransferase: AM586_18125.
* L-Aspartate => L-Asparagine. ATP + L-Aspartate + L-Glutamine + H2O <=> AMP + Diphosphate + L-Asparagine + L-Glutamate (R00578, EC 6.3.5.4). Catalysed by asparagine synthase (glutamine-hydrolysing): AM586_01750.
* L-Glutamate => L-Glutamine. ATP + L-Glutamate + Ammonia <=> ADP + Orthophosphate + L-Glutamine (R00253, EC 6.3.1.2). Catalysed by glutamine synthetase: AM586_25580, AM586_25610.
* L-Glutamine => L-Glutamate. 2 L-Glutamate + NADP+ <=> L-Glutamine + 2-Oxoglutarate + NADPH + H+ (R00114, EC 1.4.1.13). Catalysed by glutamate synthase (NADPH) large chain: AM586_00535; glutamate synthase (NADPH) small chain: gltD (AM586_00530).
* L-Threonine <=> Glycine. L-Threonine <=> Glycine + Acetaldehyde (R00751, EC 4.1.2.48). Catalysed by threonine aldolase: AM586_20145.
* Glycine <=> L-Serine. 5,10-Methylenetetrahydrofolate + Glycine + H2O <=> Tetrahydrofolate + L-Serine (R00945, EC 2.1.2.1). Catalysed by glycine hydroxymethyltransferase: glyA (AM586_09360).
* L-Serine => Pyruvate. L-Serine <=> Pyruvate + Ammonia (R00220, EC 4.3.1.17, 4.3.1.19). Catalysed by L-serine dehydratase: AM586_14305; threonine dehydratase: AM586_03585.
* 2-Oxoglutarate <=> L-Glutamate. L-Alanine + 2-Oxoglutarate <=> Pyruvate + L-Glutamate (R00258, EC 2.6.1.2). Catalysed by alanine-synthesizing transaminase: AM586_21015.
* (S)-1-Pyrroline-5-carboxylate => L-Proline. L-Proline + NAD+ <=> (S)-1-Pyrroline-5-carboxylate + NADH + H+ (R01248, EC 1.5.1.2). Catalysed by pyrroline-5-carboxylate reductase: AM586_05410.
* O-Phospho-L-serine => L-Cysteine. O-Phospho-L-serine + Hydrogen sulfide <=> L-Cysteine + Orthophosphate (R07274, EC 2.5.1.47). Catalysed by cysteine synthase: AM586_25215.
* O-Acetyl-L-serine => S-Sulfo-L-cysteine. O-Acetyl-L-serine + Thiosulfate <=> S-Sulfo-L-cysteine + Acetate (R03132, EC 2.5.1.144). Catalysed by S-sulfo-L-cysteine synthase (O-acetyl-L-serine-dependent): AM586_08335.
* L-Histidinol => L-Histidine. L-Histidinol + 2 NAD+ + H2O <=> L-Histidine + 2 NADH + 2 H+ (R01158, EC 1.1.1.23). Catalysed by histidinol dehydrogenase: AM586_00460.
* L-Leucine <=> 4-Methyl-2-oxopentanoate. L-Leucine + 2-Oxoglutarate <=> 4-Methyl-2-oxopentanoate + L-Glutamate (R01090, EC 2.6.1.42). Catalysed by branched-chain amino acid aminotransferase: AM586_09600.

## Modules complete in this genome
* Valine/isoleucine biosynthesis, pyruvate => valine / 2-oxobutanoate => isoleucine (M00019)
* Serine biosynthesis, glycerate-3P => serine (M00020)
* Cysteine biosynthesis, serine => cysteine (M00021)
* Shikimate pathway, phosphoenolpyruvate + erythrose-4P => chorismate (M00022)
* Tryptophan biosynthesis, chorismate => tryptophan (M00023)
* Phenylalanine biosynthesis, chorismate => phenylpyruvate => phenylalanine (M00024)
* Tyrosine biosynthesis, chorismate => HPP => tyrosine (M00025)
* Histidine biosynthesis, PRPP => histidine (M00026)
* Cysteine biosynthesis, homocysteine + serine => cysteine (M00338)
* Citrate cycle, first carbon oxidation, oxaloacetate => 2-oxoglutarate (M00010)
* Glycolysis, core module involving three-carbon compounds (M00002)
* PRPP biosynthesis, ribose-5P => PRPP (M00005)
* Pentose phosphate pathway, non-oxidative phase, fructose-6P => ribose-5P (M00007)
* Proline biosynthesis, glutamate => proline (M00015)
* Lysine biosynthesis, succinyl-DAP pathway, aspartate => lysine (M00016)
* Threonine biosynthesis, aspartate => homoserine => threonine (M00018)
* Isoleucine biosynthesis, threonine => 2-oxobutanoate => isoleucine (M00570)
* Leucine biosynthesis, 2-oxoisovalerate => 2-oxoisocaproate (M00432)
* Arginine biosynthesis, ornithine => arginine (M00844)
